KBase model GCF_000175095.2: Oxidative Phosphorylation
Organism: Nitrosomonas sp. AL212
8 reactions and 14 genes.
The model file names no subsystems; reactions are grouped by the subsystem or pathway that their identifiers have in BiGG, VMH, KEGG or MetaCyc, so a group may be only a fragment of its pathway.

1. succinate dehyrdogenase (rxn10126_c0)
   FADH2 + Ubiquinone-8 → FAD + H+ + Ubiquinol-8  (cytosol)
   Genes: (NAL212_RS08065 and NAL212_RS09095) or NAL212_RS09105 or NAL212_RS09100

2. quinone reductase (rxn08976_c0), EC 1.6.5.2, 1.6.5.3
   NADH + H+ + 2-Demethylmenaquinone 8 → NAD + 2-Demethylmenaquinol 8  (cytosol)
   Genes: NAL212_RS10995

3. NAD(P) transhydrogenase (rxn10125_c0), EC 1.6.1.1
   NADH [cytosol] + NADP [cytosol] + 2 H+ [extracellular space] ⇌ NAD [cytosol] + NADPH [cytosol] + 2 H+ [cytosol]
   Genes: NAL212_RS02400 and NAL212_RS02390 and NAL212_RS02395

4. Trimethylamine N-oxide reductase (demethylmenaquinol 8) (rxn10128_c0)
   H+ [cytosol] + (CH3)3NO [cytosol] + 2-Demethylmenaquinol 8 [extracellular space] ⇌ H2O [cytosol] + (CH3)3N [cytosol] + 2-Demethylmenaquinone 8 [extracellular space]
   Genes: NAL212_RS08155 and NAL212_RS09745 and NAL212_RS12765

5. Trimethylamine N-oxide reductase (menaquinol 8) (rxn10127_c0)
   H+ [cytosol] + (CH3)3NO [cytosol] + Menaquinol 8 [extracellular space] ⇌ H2O [cytosol] + (CH3)3N [cytosol] + Menaquinone 8 [extracellular space]
   Genes: NAL212_RS08155 and NAL212_RS09745 and NAL212_RS12765

6. NADH dehydrogenase (menaquinone-8 & 0 protons) (rxn08971_c0), EC 1.6.5.3
   NADH + H+ + Menaquinone 8 → NAD + Menaquinol 8  (cytosol)
   Genes: NAL212_RS10995

7. cytochrome oxidase bd (menaquinol-8: 2 protons) (rxn10806_c0)
   0.5 O2 [cytosol] + 2 H+ [cytosol] + Menaquinol 8 [cytosol] → H2O [cytosol] + 2 H+ [extracellular space] + Menaquinone 8 [cytosol]
   Genes: NAL212_RS11430 or NAL212_RS11435 or NAL212_RS09105

8. glycerol-3-phosphate dehydrogenase (menaquinone-8) (rxn08557_c0), EC 1.1.99.5
   Glycerol-3-phosphate + Menaquinone 8 → Glycerone-phosphate + Menaquinol 8  (cytosol)
   Genes: NAL212_RS12180